1163743.3 (emmamglass/PATHGENN): Biotin metabolism
Organism: Helicobacter pylori HUP-B14
6 reactions and 5 genes.
The model file names no subsystems; reactions are grouped by the subsystem or pathway that their identifiers have in BiGG, VMH, KEGG or MetaCyc, so a group may be only a fragment of its pathway.
Identifiers like hcn:HPB14_05965 are KEGG genes, often of other species, which seem to stand in for this genome's matching genes.

- S-Adenosyl-L-methionine + Malonyl-CoA <=> Malonyl-CoA methyl ester + S-Adenosyl-homocysteine in the cytosol. S-Adenosyl-L-Methionine:Malonyl-Coa O-Methyltransferase (EC 2.1.1.197), encoded by hcn:HPB14_05965.
- Pimeloyl-CoA + L-Alanine + H+ <=> 8-Amino-7-oxononanoate + CoA + CO2 in the cytosol. 6-Carboxyhexanoyl-Coa:L-Alanine C-Carboxyhexanoyltransferase (Decarboxylating) (EC 2.3.1.47), encoded by hcn:HPB14_03695.
- S-Adenosyl-L-methionine + 8-Amino-7-oxononanoate <=> S-Adenosyl-4-methylthio-2-oxobutanoate + 7-8-Diaminononanoate in the cytosol. 7,8-diaminonanoate transaminase (EC 2.6.1.62), encoded by hcn:HPB14_04745.
- 7-8-Diaminononanoate + ATP + CO2 => Dethiobiotin + ADP + Phosphate + 3 H+ in the cytosol. 7,8-Diaminononanoate:carbon-dioxide cyclo-ligase (EC 6.3.3.3), encoded by hcn:HPB14_00140.
- BIOT + ATP => Biotinyl-5-AMP + PPi in the cytosol. Biotin:CoA ligase (AMP-forming) (EC 6.2.1.11, 6.3.4.10, 6.3.4.11), encoded by hcn:HPB14_05375.
- Apo-[carboxylase] + Biotinyl-5-AMP <=> AMP + 2 H+ + Holo-[carboxylase] in the cytosol. Biotinyl-5'-AMP:apo-[carboxylase] ligase (AMP-forming) (EC 6.3.4.10, 6.3.4.11, 6.3.4.15), encoded by hcn:HPB14_05375.

Genes: hcn:HPB14_05965, hcn:HPB14_03695, hcn:HPB14_05375, hcn:HPB14_00140, hcn:HPB14_04745